One subsystem of L_lactis_NZ9000 (DriesClose/Validation-PaRMMoSaHN), a genome-scale metabolic model of an organism or community that the file does not name: 3 reactions and 1 gene.

- H2O + Allantoin → Allantoate in the cytosol. Allantoin amidohydrolase (EC 3.5.2.5), encoded by KDHFCO_07845.
- H2O + (R)-Allantoin → Allantoate in the cytosol. Allantoin amidohydrolase (EC 3.5.2.5), encoded by KDHFCO_07845.
- H2O + (S)-(+)-allantoin → Allantoate in the cytosol. (S)(+)-Allantoin amidohydrolase (EC 3.5.2.5), encoded by KDHFCO_07845.

Subsystem: allantoin degradation to ureidoglycolate II (ammonia producing)